AGORA 1.03 Clostridium sp. 7_2_43FAA, a genome-scale metabolic model of Clostridium sp. 7_2_43FAA: subsystems with one or two reactions

Methane metabolism
- formaldehyde + D-ribulose 5-phosphate(2-) ⇌ D-arabino-6-Phospho-hex-3-ulose in the cytosol. D-arabino-3-Hexulose 6-phosphate formaldehyde-lyase, encoded by 457396.3.peg.2224.
- D-arabino-6-Phospho-hex-3-ulose ⇌ D-Fructose 6-phosphate in the cytosol. 6-phospho-3-hexuloisomerase, encoded by 457396.3.peg.2223.

Tropane, piperidine and pyridine alkaloid biosynthesis
- L-allysine → Water + proton + 1-piperideine-6-carboxylate in the cytosol. 2-Aminoadipate 6-semialdehyde (EC 1.2.1.31, 1.4.1.18), no gene assigned.

beta-Alanine metabolism
- 4-Aminobutanal + Water + Nicotinamide adenine dinucleotide → 4-Aminobutanoate + 2 proton + Nicotinamide adenine dinucleotide - reduced in the cytosol. Aminobutyraldehyde Dehydrogenase (EC 1.2.1.-, 1.2.1.19, 1.2.1.3), encoded by 457396.3.peg.942.
- 4-Aminobutanal + Water + Nicotinamide adenine dinucleotide phosphate ⇌ 4-Aminobutanoate + 2 proton + Nicotinamide adenine dinucleotide phosphate - reduced in the cytosol. 4-Aminobutyraldehyde:nad[c]+ oxidoreductase, encoded by 457396.3.peg.942.

Biotin metabolism
- Biotinyl-5-AMP + Diphosphate → ATP + Biotin + proton in the cytosol. biotin-[acetyl-CoA-carboxylase] ligase, irreversible, encoded by 457396.3.peg.1187.
- Holocarboxylase (biotin covalent bound to Lys residue of apoC) + ATP + Bicarbonate → ADP + Carboxybiotin-carboxyl-carrier protein + proton + hydrogenphosphate in the cytosol. biotin-carboxyl-carrier-protein:carbon-dioxide ligase (ADP-forming), encoded by 457396.3.peg.1187 and 457396.3.peg.2338 and 457396.3.peg.2340.

Sulfur metabolism
- 3 Oxidized ferredoxin + 3 Water + Hydrogen sulfide ⇌ 3 Reduced ferredoxin + 2 proton + Sulfite in the cytosol. Sulfite reductase (ferredoxin), encoded by 457396.3.peg.2449.
- proton + Nicotinamide adenine dinucleotide phosphate - reduced + Oxidized thioredoxin ⇌ Nicotinamide adenine dinucleotide phosphate + Reduced thioredoxin in the cytosol. Thioredoxin reductase (EC 1.8.1.9), encoded by 457396.3.peg.15 or 457396.3.peg.2357.

Nucleotide sugar metabolism
- dTTP + D-Glucose 1-phosphate + proton → dTDP-glucose(2-) + Diphosphate in the cytosol. Glucose-1-Phosphate Thymidylyltransferase (EC 2.7.7.24), encoded by 457396.3.peg.248.
- dTDP-glucose(2-) → dTDP-4-dehydro-6-deoxy-alpha-D-glucose(2-) + Water in the cytosol. DTDPglucose 4, 6-Dehydratase (EC 4.2.1.46), encoded by 457396.3.peg.246 and 457396.3.peg.249.

tRNA Charging
- L-Glutamyl-tRNA(Glu) + proton + Nicotinamide adenine dinucleotide phosphate - reduced → L-Glutamate 1-semialdehyde + Nicotinamide adenine dinucleotide phosphate + tRNA (Glu) in the cytosol. glutamyl-tRNA reductase (EC 1.2.1.70), encoded by 457396.3.peg.2090.
- ATP + L-glutamate(1-) + tRNA (Glu) → AMP + L-Glutamyl-tRNA(Glu) + Diphosphate in the cytosol. Glutamyl-tRNA synthetase (EC 6.1.1, 6.1.1.17, 6.1.1.24), encoded by 457396.3.peg.2542.

Miscellaneous
- carbon dioxide + Water ⇌ proton + Bicarbonate in the cytosol. Carboxylic Acid Dissociation, encoded by 457396.3.peg.2196.

Inositol phosphate metabolism
- myo-inositol + Nicotinamide adenine dinucleotide → 2-Inosose + proton + Nicotinamide adenine dinucleotide - reduced in the cytosol. inositol 2 dehydrogenase (EC 1.1.1.18), encoded by 457396.3.peg.258.

Squalene and cholesterol synthesis
- Isopentenyl diphosphate ⇌ Dimethylallyl diphosphate in the cytosol. Isopentenyl-Diphosphate D-Isomerase (EC 5.3.3.2), encoded by 457396.3.peg.3023.

Oxidative phosphorylation
- Water + Diphosphate → proton + 2 hydrogenphosphate in the cytosol. Inorganic Diphosphatase (EC 3.6.1.1), encoded by 457396.3.peg.1890.

Selenoamino acid metabolism
- ATP + Water + Selenide → AMP + hydrogenphosphate + Selenophosphate in the cytosol. Selenophosphate Synthase (EC 2.7.9.3), encoded by 457396.3.peg.351.

ROS detoxification
- 2 proton + 2 superoxide → Hydrogen peroxide + O2 in the cytosol. Superoxide Dismutase (EC 1.15.1.1), encoded by 457396.3.peg.2599 or 457396.3.peg.3280.
- Hydrogen peroxide + Reduced thioredoxin → 2 Water + Oxidized thioredoxin in the cytosol. hydrogen peroxide reductase (thioredoxin) (EC 1.11.1.15, 1.11.1.16), encoded by 457396.3.peg.2358.

Thiamine metabolism
- ATP + L-cysteine + 1-deoxy-D-xylulose 5-phosphate + L-tyrosine → 4-Hydroxy-benzyl alcohol + 4-Methyl-5-(2-phosphoethyl)-thiazole + L-alanine + AMP + carbon dioxide + Water + proton + Diphosphate in the cytosol. thiazole phosphate synthesis, encoded by 457396.3.peg.167 or 457396.3.peg.1777 or 457396.3.peg.1884 or 457396.3.peg.2507 or 457396.3.peg.3346 or 457396.3.peg.701.
- ATP + Thiamin → AMP + proton + Thiamine diphosphate in the cytosol. Thiamin Pyrophosphokinase (Ec 2.7.6.2), encoded by 457396.3.peg.1722.

Lipopolysaccharide biosynthesis
- (R)-3-Hydroxytetradecanoyl-[acyl-carrier protein] + UDP-3-O-(3-hydroxytetradecanoyl)-D-glucosamine → acyl carrier protein + proton + UDP-2,3-bis(3-hydroxytetradecanoyl)glucosamine in the cytosol. UDP-3-O-(3-hydroxymyristoyl)glucosamine acyltransferase (EC 2.3.1.191), encoded by 457396.3.peg.268.